SRR9206082.asm1 (Gibbons-Lab/2021_microbiome_course_data): Membrane Lipid Metabolism
Organism: an organism or community that the file does not name
36 reactions and 15 genes.
The model file names no subsystems; reactions are grouped by the subsystem or pathway that their identifiers have in BiGG, VMH, KEGG or MetaCyc, so a group may be only a fragment of its pathway.

1. Acetyl-CoA carboxylase (ACCOAC), EC 6.4.1.2
   Acetyl-CoA + ATP + Bicarbonate -> ADP + H+ + Malonyl CoA + Phosphate  (cytosol)
   Genes: k141_514_60 or k141_514_61 or k141_688_23 or k141_688_24 or k141_997_103 or (k141_514_61 and k141_688_24) or (k141_514_62 and k141_688_23) or (k141_688_23 and k141_688_24) or (k141_688_23 and k141_688_25) or (k141_688_23 and k141_996_29) or (k141_688_23 and k141_688_25 and k141_996_29)

2. Malonyl-CoA-ACP transacylase (MCOATA), EC 2.3.1.-, 2.3.1.0, 2.3.1.39, 2.3.1.85, 2.3.1.86
   Acyl carrier protein + Malonyl CoA <-> CoA + Malonyl-[acyl-carrier protein]  (cytosol)
   Genes: k141_404_441 or (k141_1041_104 and k141_404_441)

3. Acyl-CoA dehydrogenase (hexanoyl-CoA) (ACOAD2f), EC 1.3.99.3
   FAD + Hexanoyl-CoA (n-C6:0CoA) <-> FADH2 + Trans-Hex-2-enoyl-CoA  (cytosol)
   Genes: k141_383_56

4. 3-hydroxyacyl-CoA dehydratase (3-hydroxyhexanoyl-CoA) (ECOAH2), EC 4.2.1.17, 4.2.1.74
   (S)-3-Hydroxyhexanoyl-CoA <-> H2O + Trans-Hex-2-enoyl-CoA  (cytosol)
   Genes: k141_782_22

5. Acyl-CoA dehydrogenase (octanoyl-CoA) (ACOAD3f), EC 1.3.3.6, 1.3.8.7, 1.3.8.8, 1.3.99.-, 1.3.99.3
   FAD + Octanoyl-CoA (n-C8:0CoA) <-> FADH2 + Trans-Oct-2-enoyl-CoA  (cytosol)
   Genes: k141_383_56

6. 3-hydroxyacyl-CoA dehydratase (3-hydroxyoctanoyl-CoA) (ECOAH3), EC 4.2.1.17, 4.2.1.74
   (S)-3-Hydroxyoctanoyl-CoA <-> H2O + Trans-Oct-2-enoyl-CoA  (cytosol)
   Genes: k141_782_22

7. Acyl-CoA dehydrogenase (decanoyl-CoA) (ACOAD4f), EC 1.3.99.3
   Decanoyl-CoA (n-C10:0CoA) + FAD <-> Trans-Dec-2-enoyl-CoA + FADH2  (cytosol)
   Genes: k141_383_56

8. 3-hydroxyacyl-CoA dehydratase (3-hydroxydecanoyl-CoA) (ECOAH4), EC 4.2.1.17, 4.2.1.74
   (S)-3-Hydroxydecanoyl-CoA <-> Trans-Dec-2-enoyl-CoA + H2O  (cytosol)
   Genes: k141_782_22

9. Acyl-CoA dehydrogenase (dodecanoyl-CoA) (ACOAD5f), EC 1.3.3.6, 1.3.8.7, 1.3.8.8, 1.3.99.-, 1.3.99.3
   Dodecanoyl-CoA (n-C12:0CoA) + FAD <-> Trans-Dodec-2-enoyl-CoA + FADH2  (cytosol)
   Genes: k141_383_56

10. 3-hydroxyacyl-CoA dehydratase (3-hydroxydodecanoyl-CoA) (ECOAH5), EC 4.2.1.17, 4.2.1.74
   (S)-3-Hydroxydodecanoyl-CoA <-> Trans-Dodec-2-enoyl-CoA + H2O  (cytosol)
   Genes: k141_782_22

11. Acyl-CoA dehydrogenase (tetradecanoyl-CoA) (ACOAD6f), EC 1.3.3.6, 1.3.8.7, 1.3.8.8, 1.3.8.9, 1.3.99.-, 1.3.99.3
   FAD + Tetradecanoyl-CoA (n-C14:0CoA) <-> FADH2 + Trans-Tetradec-2-enoyl-CoA  (cytosol)
   Genes: k141_383_56

12. 3-cis-2-trans-enoyl-CoA isomerase (CTECOAI6), EC 5.3.3.8
   Tetradecenoyl-CoA (n-C14:1CoA) <-> Trans-Tetradec-2-enoyl-CoA  (cytosol)
   Genes: k141_782_22

13. 3-hydroxyacyl-CoA dehydratase (3-hydroxytetradecanoyl-CoA) (ECOAH6), EC 4.2.1.17, 4.2.1.74
   (S)-3-Hydroxytetradecanoyl-CoA <-> H2O + Trans-Tetradec-2-enoyl-CoA  (cytosol)
   Genes: k141_782_22

14. Acyl-CoA dehydrogenase (hexadecanoyl-CoA) (ACOAD7f), EC 1.3.3.6, 1.3.8.7, 1.3.8.8, 1.3.8.9, 1.3.99.-, 1.3.99.3
   FAD + Palmitoyl-CoA (n-C16:0CoA) <-> FADH2 + Trans-Hexadec-2-enoyl-CoA  (cytosol)
   Genes: k141_383_56

15. 3-cis-2-trans-enoyl-CoA isomerase (CTECOAI7), EC 5.3.3.8
   Hexadecenoyl-CoA (n-C16:1CoA) <-> Trans-Hexadec-2-enoyl-CoA  (cytosol)
   Genes: k141_782_22

16. 3-hydroxyacyl-CoA dehydratase (3-hydroxyhexadecanoyl-CoA) (ECOAH7), EC 4.2.1.17, 4.2.1.74
   (S)-3-Hydroxyhexadecanoyl-CoA <-> H2O + Trans-Hexadec-2-enoyl-CoA  (cytosol)
   Genes: k141_782_22

17. Acyl-CoA dehydrogenase (octadecanoyl-CoA) (ACOAD8f)
   FAD + Stearoyl-CoA (n-C18:0CoA) <-> FADH2 + Trans-Octadec-2-enoyl-CoA  (cytosol)
   Genes: k141_383_56

18. 3-cis-2-trans-enoyl-CoA isomerase (CTECOAI8), EC 5.3.3.8
   Octadecenoyl-CoA (n-C18:1CoA) <-> Trans-Octadec-2-enoyl-CoA  (cytosol)
   Genes: k141_782_22

19. 3-hydroxyacyl-CoA dehydratase (3-hydroxyoctadecanoyl-CoA) (ECOAH8), EC 4.2.1.134, 4.2.1.17
   (S)-3-Hydroxyoctadecanoyl-CoA <-> H2O + Trans-Octadec-2-enoyl-CoA  (cytosol)
   Genes: k141_782_22

20. 3-hydroxyacyl-CoA dehydratase (3-hydroxybutanoyl-CoA) (ECOAH1), EC 4.2.1.150, 4.2.1.17, 4.2.1.55
   (S)-3-Hydroxybutanoyl-CoA <-> Crotonoyl-CoA + H2O  (cytosol)
   Genes: k141_782_22

21. Acyl-CoA dehydrogenase (butanoyl-CoA) (ACOAD1fr)
   Crotonoyl-CoA + FADH2 -> Butanoyl-CoA + FAD  (cytosol)
   Genes: k141_383_56 or k141_383_57 or k141_383_58

22. Acetyl-CoA C-acyltransferase (butanoyl-CoA) (r) (ACACT2r), EC 2.3.1.16, 2.3.1.9
   Acetyl-CoA + Butanoyl-CoA <-> 3-Oxohexanoyl-CoA + CoA  (cytosol)

23. Acyl-CoA dehydrogenase (butanoyl-CoA) (ACOAD1f), EC 1.3.3.6, 1.3.8.1, 1.3.8.7, 1.3.99.-, 1.3.99.3
   Butanoyl-CoA + FAD -> Crotonoyl-CoA + FADH2  (cytosol)
   Genes: k141_383_56

24. 3-hydroxyacyl-CoA dehydrogenase (acetoacetyl-CoA) (HACD1i), EC 1.1.1.35
   (S)-3-Hydroxybutanoyl-CoA + NAD+ -> Acetoacetyl-CoA + H+ + NADH  (cytosol)
   Genes: k141_404_67

25. 3-hydroxyacyl-CoA dehydrogenase (3-oxohexanoyl-CoA) (HACD2i), EC 1.1.1.211, 1.1.1.35
   (S)-3-Hydroxyhexanoyl-CoA + NAD+ -> 3-Oxohexanoyl-CoA + H+ + NADH  (cytosol)
   Genes: k141_404_67

26. 3-hydroxyacyl-CoA dehydrogenase (3-oxooctanoyl-CoA) (HACD3i), EC 1.1.1.211, 1.1.1.35
   (S)-3-Hydroxyoctanoyl-CoA + NAD+ -> 3-Oxooctanoyl-CoA + H+ + NADH  (cytosol)
   Genes: k141_404_67

27. 3-hydroxyacyl-CoA dehydrogenase (3-oxodecanoyl-CoA) (HACD4i), EC 1.1.1.211, 1.1.1.35
   (S)-3-Hydroxydecanoyl-CoA + NAD+ -> 3-Oxodecanoyl-CoA + H+ + NADH  (cytosol)
   Genes: k141_404_67

28. 3-hydroxyacyl-CoA dehydrogenase (3-oxododecanoyl-CoA) (HACD5i), EC 1.1.1.211, 1.1.1.35
   (S)-3-Hydroxydodecanoyl-CoA + NAD+ -> 3-Oxododecanoyl-CoA + H+ + NADH  (cytosol)
   Genes: k141_404_67

29. 3-hydroxyacyl-CoA dehydrogenase (3-oxotetradecanoyl-CoA) (HACD6i), EC 1.1.1.211, 1.1.1.35
   (S)-3-Hydroxytetradecanoyl-CoA + NAD+ -> 3-Oxotetradecanoyl-CoA + H+ + NADH  (cytosol)
   Genes: k141_404_67

30. Acetyl-CoA C-acyltransferase (3-oxovaleryl-CoA) (VCACT)
   Acetyl-CoA + Propanoyl-CoA <-> 3-Ocopentanoyl-CoA + CoA  (cytosol)

31. 3-hydroxyacyl-CoA dehydrogenase (3-hydroxyacyl-CoA dehydrogenase (3-oxovaleryl-CoA)) (HVCD)
   3-Ocopentanoyl-CoA + H+ + NADH <-> 3-Hydroxypentoyl-CoA + NAD+  (cytosol)
   Genes: k141_404_67

32. 3-hydroxyacyl-CoA dehydratase (3-hydroxypentanoyl-CoA) (VECOAH)
   3-Hydroxypentoyl-CoA <-> H2O + Pent-2-enoyl-CoA  (cytosol)
   Genes: k141_782_22

33. 3-hydroxyacyl-CoA dehydrogenase (3-oxohexadecanoyl-CoA) (HACD7), EC 1.1.1.211, 1.1.1.35
   3-Oxohexadecanoyl-CoA + H+ + NADH <-> (S)-3-Hydroxyhexadecanoyl-CoA + NAD+  (cytosol)

34. 3-hydroxyacyl-CoA dehydrogenase (3-oxohexadecanoyl-CoA) (HACD7i), EC 1.1.1.211, 1.1.1.35
   (S)-3-Hydroxyhexadecanoyl-CoA + NAD+ -> 3-Oxohexadecanoyl-CoA + H+ + NADH  (cytosol)
   Genes: k141_404_67

35. 3-hydroxyacyl-CoA dehydrogenase (3-oxooctadecanoyl-CoA), peroxisomal (HACD8), EC 1.1.1.35
   3-Oxooctadecanoyl-CoA + H+ + NADH <-> (S)-3-Hydroxyoctadecanoyl-CoA + NAD+  (cytosol)

36. 3-hydroxyacyl-CoA dehydrogenase (3-oxooctadecanoyl-CoA) (HACD8i), EC 1.1.1.35
   (S)-3-Hydroxyoctadecanoyl-CoA + NAD+ -> 3-Oxooctadecanoyl-CoA + H+ + NADH  (cytosol)
   Genes: k141_782_22